nicotine biosynthesis in an organism or community that the file does not name
Subsystem of LF82 (PaulineGHG/aucomana), a genome-scale metabolic model of an organism or community that the file does not name. It holds 3 reactions and 3 genes.

1. L-aspartate oxidase
   L-aspartate + dioxygen => H+ + 2-iminosuccinate + hydrogen peroxide  (cytosol)
   Genes: (LF82_1433) or (LF82_1432)

2. Quinolinate synthetase A
   2-iminosuccinate + glycerone phosphate => quinolinate + 2 H2O + phosphate  (cytosol)
   Genes: LF82_1432

3. Nicotinate-nucleotide pyrophosphorylase [carboxylating]
   5-phospho-α-D-ribose 1-diphosphate + quinolinate + 2 H+ => CO2 + β-nicotinate D-ribonucleotide + diphosphate  (cytosol)
   Genes: LF82_1434